superpathway of pentose and pentitol degradation in an organism or community that the file does not name
Subsystem of Model Exported from COBRA Toolbox (duartetorreserick/Genome-scale_metabolic_reconstruction), a genome-scale metabolic model of an organism or community that the file does not name. It holds 3 reactions and 6 genes.
The model file names no subsystems; reactions are grouped by the subsystem or pathway that their identifiers have in BiGG, VMH, KEGG or MetaCyc, so a group may be only a fragment of its pathway.

1. Glycolate:NAD+ oxidoreductase (GLYCOLATE-REDUCTASE-RXN), EC 1.1.1.26
   NAD+ + glycolate <-> H+ + NADH + glyoxylate  (cytosol)
   Genes: G_PHVUL.005G002200 [PHVUL.005G002200] or G_PHVUL.007G019300 [PHVUL.007G019300]
   Rhea 18232; KEGG R00717

2. Xylitol:NADP+ oxidoreductase (RXN-8773), EC 1.1.1.21
   NADP+ + xylitol <-> H+ + NADPH + D-xylopyranose  (cytosol)
   Genes: G_PHVUL.008G091300 [PHVUL.008G091300]
   Rhea 27448; KEGG R01431

3. D-xylose:NADP+ 1-oxidoreductase (D-XYLOSE-1-DEHYDROGENASE-NADP+-RXN), EC 1.1.1.179
   NADP+ + D-xylopyranose <-> H+ + NADPH + D-xylono-1,5-lactone  (cytosol)
   Genes: G_PHVUL.004G087200 [PHVUL.004G087200] or G_PHVUL.004G134400 [PHVUL.004G134400] or G_PHVUL.004G087400 [PHVUL.004G087400]
   Rhea 22000; KEGG R01430